Pyruvate metabolism in Acinetobacter baumannii Ab33333
Subsystem of AGORA2 Acinetobacter baumannii Ab33333, a genome-scale metabolic model of Acinetobacter baumannii Ab33333, version 2.01. It holds 18 reactions and 24 genes.

reaction | equation | compartment | EC | gene rule | PMID
aldehyde dehydrogenase (aminoacetaldehyde, nad[c]) | Aminoacetaldehyde + Water + Nicotinamide adenine dinucleotide <-> Glycine + 2 proton + Nicotinamide adenine dinucleotide - reduced | cytosol | 1.2.1.3 | W9K_RS16285 or W9K_RS09000 or W9K_RS19645 or W9K_RS11080 or W9K_RS17345 | -
acetate kinase | Acetate + ATP <-> Acetyl phosphate + ADP | cytosol | 2.7.2.1 | W9K_RS19475 | -
phosphotransacetylase | Acetyl-CoA + hydrogenphosphate <-> Acetyl phosphate + Coenzyme A | cytosol | 2.3.1.8 | W9K_RS19480 | -
2-Oxogluterate synthase | Carbon dioxide + Nicotinamide adenine dinucleotide - reduced + Succinyl-CoA -> 2-Oxoglutarate + Coenzyme A + Nicotinamide adenine dinucleotide | cytosol | 1.2.4.2, 1.8.1.4, 2.3.1.61 | W9K_RS07865 or W9K_RS07875 or W9K_RS07870 | -
alcohol dehydrogenase (glycerol) | D-Glyceraldehyde + proton + Nicotinamide adenine dinucleotide - reduced <-> Glycerol + Nicotinamide adenine dinucleotide | cytosol | 1.1.1.1 | W9K_RS11095 or W9K_RS12620 or W9K_RS11355 or W9K_RS07795 or W9K_RS04340 | -
L-Lactate dehydrogenase, irreversible | 2 Ferricytochrome c + L-lactate -> 2 Ferrocytochrome C + 2 proton + Pyruvate | cytosol | - | W9K_RS21460 | -
D-Lactate Dehydrogenase | D-lactate + Nicotinamide adenine dinucleotide <-> proton + Nicotinamide adenine dinucleotide - reduced + Pyruvate | cytosol | 1.1.1.28 | W9K_RS21455 | -
pyruvate decarboxylase | proton + Pyruvate -> Acetaldehyde + Carbon dioxide | cytosol | 4.1.1.1 | W9K_RS09010 | -
acetaldehyde dehydrogenase (acetylating) | Acetaldehyde + Coenzyme A + Nicotinamide adenine dinucleotide <-> Acetyl-CoA + proton + Nicotinamide adenine dinucleotide - reduced | cytosol | 1.2.1.10 | - | -
Acetyl-CoA:carbon-dioxide ligase (ADP-forming) | Acetyl-CoA + Carboxybiotin-carboxyl-carrier protein -> Holocarboxylase (biotin covalent bound to Lys residue of apoC) + Malonyl-CoA | cytosol | 6.4.1.2 | W9K_RS19000 and W9K_RS07055 | -
L-Lactate dehydrogenase (ubiquinone) | L-lactate + Ubiquinone-8 -> Pyruvate + Ubiquinol-8 | cytosol | 1.1.2.3 | W9K_RS21460 | -
L-Lactate dehydrogenase (menaquinone) | L-lactate + Menaquinone 8 -> Menaquinol 8 + Pyruvate | cytosol | 1.1.2.3 | W9K_RS21460 | -
Malic Enzyme (NADP) | L-malate + Nicotinamide adenine dinucleotide phosphate -> Carbon dioxide + Nicotinamide adenine dinucleotide phosphate - reduced + Pyruvate | cytosol | 1.1.1.40 | W9K_RS09765 | -
phosphoenolpyruvate carboxylase, reversible | proton + Oxaloacetate + hydrogenphosphate <-> Carbon dioxide + Water + Phosphoenolpyruvate | cytosol | 4.1.1.31 | W9K_RS04270 | -
D-Lactate dehydrogenase irreversible | 2 Ferricytochrome c + D-lactate -> 2 Ferrocytochrome C + 2 proton + Pyruvate | cytosol | 1.1.2.4, 1.1.2.5 | W9K_RS21455 | -
Hydroxyacylglutathione Hydrolase | Water + (R)-S-lactoylglutathionate(1-) -> Reduced glutathione + proton + D-lactate | cytosol | 3.1.2.6 | W9K_RS10625 | -
Lactoylglutathione Lyase | Reduced glutathione + methylglyoxal -> (R)-S-lactoylglutathionate(1-) | cytosol | 4.4.1.5 | W9K_RS09120 | -
D-lactate dehydrogenase | D-lactate + Ubiquinone-8 -> Pyruvate + Ubiquinol-8 | cytosol | 1.1.2.4 | W9K_RS21455 | -

Genes: W9K_RS16285, W9K_RS09000, W9K_RS19645, W9K_RS11080, W9K_RS17345, W9K_RS19000, W9K_RS07055, W9K_RS19475, W9K_RS07865, W9K_RS07875, W9K_RS07870, W9K_RS11095, W9K_RS12620, W9K_RS11355, W9K_RS07795, W9K_RS04340, W9K_RS21455, W9K_RS10625, W9K_RS09120, W9K_RS21460, W9K_RS09765, W9K_RS04270, W9K_RS19480, W9K_RS09010